One subsystem of Path2Models BMID000000142590, a genome-scale metabolic model of Corynebacterium pseudotuberculosis 31: 2 reactions and 4 genes.
The model assigns no subsystems; reactions are grouped by the KEGG pathway of their KEGG reaction, so a group may be only a fragment of its pathway. Arrows are two-way because the pipeline did not curate directions.

1. L-tyrosine:2-oxoglutarate aminotransferase, EC 2.6.1.1, 2.6.1.5, 2.6.1.57, 2.6.1.9
   2-oxoglutarate + L-tyrosine zwitterion ⇌ 3-(4-hydroxyphenyl)pyruvate + L-glutamate  (intracellular)
   Genes: Cp31_0134 or Cp31_1378 or Cp31_1488
   KEGG R00734

2. Prephenate:NAD+ oxidoreductase(decarboxylating), EC 1.3.1.12, 1.3.1.43, 1.3.1.52
   prephenate + NAD(+) ⇌ NADH(2-) + CO(2) + 3-(4-hydroxyphenyl)pyruvate  (intracellular)
   Genes: Cp31_0146
   KEGG R01728

Genes: Cp31_0134, Cp31_1378, Cp31_1488, Cp31_0146

Subsystem: Novobiocin biosynthesis